Cardiolipin Biosynthesis CL(12:0/21:0/21:0/a-21:0) (SMP0191548)

Organism: Homo sapiens
Category: Metabolite Pathway / Metabolic

Description
Cardiolipin (CL) is an important component of the inner mitochondrial membrane where it constitutes about 20% of the total lipid composition. It is essential for the optimal function of numerous enzymes that are involved in mitochondrial energy metabolism (Wikipedia). Cardiolipin biosynthesis occurs mainly in the mitochondria, but there also exists an alternative synthesis route for CDP-diacylglycerol that takes place in the endoplasmic reticulum. This second route may supplement this pathway. All membrane-localized enzymes are coloured dark green in the image. First, dihydroxyacetone phosphate (or glycerone phosphate) from glycolysis is used by the cytosolic enzyme glycerol-3-phosphate dehydrogenase [NAD(+)] to synthesize sn-glycerol 3-phosphate. Second, the mitochondrial outer membrane enzyme glycerol-3-phosphate acyltransferase esterifies an acyl-group to the sn-1 position of sn-glycerol 3-phosphate to form 1-acyl-sn-glycerol 3-phosphate (lysophosphatidic acid or LPA). Third, the enzyme 1-acyl-sn-glycerol-3-phosphate acyltransferase converts LPA into phosphatidic acid (PA or 1,2-diacyl-sn-glycerol 3-phosphate) by esterifying an acyl-group to the sn-2 position of the glycerol backbone. PA is then transferred to the inner mitochondrial membrane to continue cardiolipin synthesis. Fourth, magnesium-dependent phosphatidate cytidylyltransferase catalyzes the conversion of PA into CDP-diacylglycerol. Fifth, CDP-diacylglycerol--glycerol-3-phosphate 3-phosphatidyltransferase synthesizes phosphatidylglycerophosphate (PGP). Sixth, phosphatidylglycerophosphatase and protein-tyrosine phosphatase dephosphorylates PGP to form phosphatidylglycerol (PG). Last, cardiolipin synthase catalyzes the synthesis of cardiolipin by transferring a phosphatidyl group from a second CDP-diacylglycerol to PG. It requires a divalent metal cation cofactor.

References
PMID 16678169, PMID 21173190, PMID 22409430, PMID 16460752, PMID 24549054, PMID 7772607, PMID 14702039, PMID 17974005